Phosphatidylcholine Biosynthesis PC(16:1(9Z)/22:6(4Z,7Z,10Z,13Z,16Z,19Z)) (SMP0014358, PW015229)

Organism: Homo sapiens
Category: Metabolite Pathway / Metabolic

Summary
Phosphatidylcholines (PC) are a class of phospholipids that incorporate a phosphocholine headgroup into a diacylglycerol backbone. They are the most abundant phospholipid in eukaryotic cell membranes and has both structural and signalling roles. In eukaryotes, there exist two phosphatidylcholine biosynthesis pathways: the Kennedy pathway and the methylation pathway. The Kennedy pathway begins with the direct phosphorylation of free choline into phosphocholine followed by conversion into CDP-choline and subsequently phosphatidylcholine. It is the major synthesis route in animals. The methylation pathway involves the 3 successive methylations of phosphatidylethanolamine to form phosphatidylcholine. The first reaction of the Kennedy pathway involves the cytosol-localized enzyme choline/ethanolamine kinase catalyzing the conversion of choline into phosphocholine. Second, choline-phosphate cytidylyltransferase, localized to the endoplasmic reticulum membrane, catalyzes the conversion of phosphocholine to CDP-choline. Last, choline/ethanolaminephosphotransferase catalyzes phosphatidylcholine biosynthesis from CDP-choline. It requires either magnesium or manganese ions as cofactors. A parallel Kennedy pathway forms phosphatidylethanolamine from ethanolamine - the only difference being a different enzyme, ethanolamine-phosphate cytidylyltransferase, catalyzing the second step. Phosphatidylethanolamine is also synthesized from phosphatidylserine in the mitochondrial membrane by phosphatidylserine decarboxylase. Phosphatidylethanolamine funnels into the methylation pathway in which phosphatidylethanolamine N-methyltransferase (PEMT) then catalyzes three sequential N-methylation steps to convert phosphatidylethanolamine to phosphatidylcholine. PEMT uses S-adenosyl-L-methionine as a methyl donor.

Reactions and transport
1. PS(16:1(9Z)/22:6(4Z,7Z,10Z,13Z,16Z,19Z)) => PE(16:1(9Z)/22:6(4Z,7Z,10Z,13Z,16Z,19Z)) + Carbon dioxide; enzyme: Phosphatidylserine decarboxylase proenzyme (PISD)
2. PE(16:1(9Z)/22:6(4Z,7Z,10Z,13Z,16Z,19Z)) + S-Adenosylmethionine => S-Adenosylhomocysteine + PE-NMe(16:1(9Z)/22:6(4Z,7Z,10Z,13Z,16Z,19Z)); enzyme: Phosphatidylethanolamine N-methyltransferase (PEMT)
3. PE-NMe(16:1(9Z)/22:6(4Z,7Z,10Z,13Z,16Z,19Z)) + S-Adenosylmethionine => S-Adenosylhomocysteine + PE-NMe2(16:1(9Z)/22:6(4Z,7Z,10Z,13Z,16Z,19Z)); enzyme: Phosphatidylethanolamine N-methyltransferase (PEMT); EC 2.1.1.71
4. PE-NMe2(16:1(9Z)/22:6(4Z,7Z,10Z,13Z,16Z,19Z)) + S-Adenosylmethionine => S-Adenosylhomocysteine + PC(16:1(9Z)/22:6(4Z,7Z,10Z,13Z,16Z,19Z)); enzyme: Phosphatidylethanolamine N-methyltransferase (PEMT); EC 2.1.1.71
5. Ethanolamine + Adenosine triphosphate => Adenosine diphosphate + Hydrogen Ion + O-Phosphoethanolamine; enzyme: Choline kinase alpha (CHKA); EC 2.7.1.82
6. Cytidine triphosphate + O-Phosphoethanolamine => CDP-Ethanolamine + Pyrophosphate; enzyme: Ethanolamine-phosphate cytidylyltransferase (PCYT2); EC 2.7.7.14
7. DG(16:1(9Z)/22:6(4Z,7Z,10Z,13Z,16Z,19Z)/0:0) + CDP-Ethanolamine => Cytidine monophosphate + PE(16:1(9Z)/22:6(4Z,7Z,10Z,13Z,16Z,19Z)); enzyme: Choline/ethanolaminephosphotransferase 1 (CEPT1)
8. Choline + Adenosine triphosphate => Adenosine diphosphate + Phosphorylcholine; enzyme: Choline kinase alpha (CHKA)
9. Cytidine triphosphate + Phosphorylcholine => CDP-Choline + Pyrophosphate; enzyme: Choline-phosphate cytidylyltransferase A (PCYT1A); EC 2.7.7.15
10. DG(16:1(9Z)/22:6(4Z,7Z,10Z,13Z,16Z,19Z)/0:0) + CDP-Choline => Cytidine monophosphate + Hydrogen Ion + PC(16:1(9Z)/22:6(4Z,7Z,10Z,13Z,16Z,19Z)); enzyme: Choline/ethanolaminephosphotransferase 1 (CEPT1)

Proteins
Phosphatidylethanolamine N-methyltransferase (PEMT, Q9UBM1); Phosphatidylserine decarboxylase proenzyme (PISD, Q9UG56); Ethanolamine-phosphate cytidylyltransferase (PCYT2, Q99447); Choline/ethanolaminephosphotransferase 1 (CEPT1, Q9Y6K0); Choline kinase alpha (CHKA, P35790); Choline-phosphate cytidylyltransferase A (PCYT1A, P49585)

Metabolites
Adenosine diphosphate; Adenosine triphosphate; CDP-Choline; CDP-Ethanolamine; Carbon dioxide; Choline; Cytidine monophosphate; Cytidine triphosphate; DG(16:1(9Z)/22:6(4Z,7Z,10Z,13Z,16Z,19Z)/0:0); Ethanolamine; Hydrogen Ion; O-Phosphoethanolamine; PC(16:1(9Z)/22:6(4Z,7Z,10Z,13Z,16Z,19Z)); PE(16:1(9Z)/22:6(4Z,7Z,10Z,13Z,16Z,19Z)); PE-NMe(16:1(9Z)/22:6(4Z,7Z,10Z,13Z,16Z,19Z)); PE-NMe2(16:1(9Z)/22:6(4Z,7Z,10Z,13Z,16Z,19Z)); PS(16:1(9Z)/22:6(4Z,7Z,10Z,13Z,16Z,19Z)); Phosphorylcholine; Pyrophosphate; S-Adenosylhomocysteine; S-Adenosylmethionine

References
PMID 19915674, PMID 22791820, PMID 10893425, PMID 24387990, PMID 24387991, PMID 7918629, PMID 9083101, PMID 14702039